A KEGG organism pathway
Organism: Xanthomonas theicola (Prokaryotes > Bacteria > other Gammaproteobacteria > Xanthomonas)
Derived from the reference map by orthology, which does not show that the pathway is active here.
Only part of this genome's gene assignments is listed here.

Reaction sequence 1:
(1) Pyruvate => (S)-2-Acetolactate. (S)-2-Acetolactate + CO2 <=> 2 Pyruvate (R00226, EC 2.2.1.6). Catalysed by acetolactate synthase I/II/III large subunit: G4Q83_16765; acetolactate synthase II small subunit: G4Q83_16760.
(2) (S)-2-Acetolactate <=> 3-Hydroxy-3-methyl-2-oxobutanoic acid (R05071, EC 1.1.1.86). Catalysed by ketol-acid reductoisomerase: ilvC (G4Q83_16770).
(3) 3-Hydroxy-3-methyl-2-oxobutanoic acid => (R)-2,3-Dihydroxy-3-methylbutanoate. (R)-2,3-Dihydroxy-3-methylbutanoate + NADP+ <=> 3-Hydroxy-3-methyl-2-oxobutanoic acid + NADPH + H+ (R04440, EC 1.1.1.86). Catalysed by ketol-acid reductoisomerase: ilvC.
* Alternative to steps 2-3: (S)-2-Acetolactate => (R)-2,3-Dihydroxy-3-methylbutanoate. (R)-2,3-Dihydroxy-3-methylbutanoate + NADP+ <=> (S)-2-Acetolactate + NADPH + H+ (R04439, EC 1.1.1.86). Catalysed by ketol-acid reductoisomerase: ilvC.
(4) (R)-2,3-Dihydroxy-3-methylbutanoate => 3-Methyl-2-oxobutanoic acid. (R)-2,3-Dihydroxy-3-methylbutanoate <=> 3-Methyl-2-oxobutanoic acid + H2O (R04441, EC 4.2.1.9). Catalysed by dihydroxy-acid dehydratase: ilvD (G4Q83_17915).
(5) 3-Methyl-2-oxobutanoic acid <=> L-Valine. L-Valine + 2-Oxoglutarate <=> 3-Methyl-2-oxobutanoic acid + L-Glutamate (R01214, EC 2.6.1.42). Catalysed by branched-chain amino acid aminotransferase: G4Q83_22205.
(6) New starting compound: 2-Oxobutanoate => (S)-2-Aceto-2-hydroxybutanoate. Pyruvate + 2-Oxobutanoate <=> (S)-2-Aceto-2-hydroxybutanoate + CO2 (R08648, EC 2.2.1.6). Catalysed by acetolactate synthase I/II/III large subunit: G4Q83_16765; acetolactate synthase II small subunit: G4Q83_16760.
(7) (S)-2-Aceto-2-hydroxybutanoate <=> (R)-3-Hydroxy-3-methyl-2-oxopentanoate (R05069, EC 1.1.1.86). Catalysed by ketol-acid reductoisomerase: ilvC.
(8) (R)-3-Hydroxy-3-methyl-2-oxopentanoate => (R)-2,3-Dihydroxy-3-methylpentanoate. (R)-2,3-Dihydroxy-3-methylpentanoate + NADP+ <=> (R)-3-Hydroxy-3-methyl-2-oxopentanoate + NADPH + H+ (R05068, EC 1.1.1.86). Catalysed by ketol-acid reductoisomerase: ilvC.
(9) (R)-2,3-Dihydroxy-3-methylpentanoate => (S)-3-Methyl-2-oxopentanoic acid. (R)-2,3-Dihydroxy-3-methylpentanoate <=> (S)-3-Methyl-2-oxopentanoic acid + H2O (R05070, EC 4.2.1.9). Catalysed by dihydroxy-acid dehydratase: ilvD.
(10) (S)-3-Methyl-2-oxopentanoic acid <=> L-Isoleucine. L-Isoleucine + 2-Oxoglutarate <=> (S)-3-Methyl-2-oxopentanoic acid + L-Glutamate (R02199, EC 2.6.1.42). Catalysed by branched-chain amino acid aminotransferase: G4Q83_22205.

Reaction sequence 2:
(1) Oxaloacetate + Acetyl-CoA => Citrate. Citrate + CoA <=> Acetyl-CoA + H2O + Oxaloacetate (R00351, EC 2.3.3.1, 2.3.3.5). Catalysed by citrate synthase: G4Q83_09020, G4Q83_11085; 2-methylcitrate synthase: prpC (G4Q83_09005).
(2) Citrate => Isocitrate. Citrate <=> cis-Aconitate + H2O (R01325, EC 4.2.1.3). Catalysed by aconitate hydratase: acnA (G4Q83_04825); aconitate hydratase 2 / 2-methylisocitrate dehydratase: acnB (G4Q83_04840). Then: Isocitrate <=> cis-Aconitate + H2O (R01900, EC 4.2.1.3). Catalysed by aconitate hydratase: acnA; aconitate hydratase 2 / 2-methylisocitrate dehydratase: acnB. Alternatively: Citrate <=> Isocitrate (R01324, EC 4.2.1.3). Catalysed by aconitate hydratase: acnA; aconitate hydratase 2 / 2-methylisocitrate dehydratase: acnB.
(3) Isocitrate => 2-Oxoglutarate. Isocitrate + NADP+ <=> Oxalosuccinate + NADPH + H+ (R01899, EC 1.1.1.42). Catalysed by isocitrate dehydrogenase: G4Q83_19875. Then: Oxalosuccinate <=> 2-Oxoglutarate + CO2 (R00268, EC 1.1.1.42). Catalysed by isocitrate dehydrogenase: G4Q83_19875. Alternatively: Isocitrate + NADP+ <=> 2-Oxoglutarate + CO2 + NADPH + H+ (R00267, EC 1.1.1.42). Catalysed by isocitrate dehydrogenase: G4Q83_19875. Alternatively: Isocitrate + NAD+ <=> 2-Oxoglutarate + CO2 + NADH + H+ (R00709, EC 1.1.1.41). Catalysed by isocitrate dehydrogenase (NAD+): G4Q83_14510.

Reaction sequence 3:
(1) L-Glutamate => N-Acetyl-L-glutamate. Acetyl-CoA + L-Glutamate <=> CoA + N-Acetyl-L-glutamate (R00259, EC 2.3.1.1). Catalysed by bifunctional N-acetylglutamate synthase/kinase: G4Q83_12315.
(2) N-Acetyl-L-glutamate => N-Acetyl-L-glutamate 5-phosphate. ATP + N-Acetyl-L-glutamate <=> ADP + N-Acetyl-L-glutamate 5-phosphate (R02649, EC 2.7.2.8). Catalysed by bifunctional N-acetylglutamate synthase/kinase: G4Q83_12315.
(3) N-Acetyl-L-glutamate 5-phosphate => N-Acetyl-L-glutamate 5-semialdehyde. N-Acetyl-L-glutamate 5-semialdehyde + Orthophosphate + NADP+ <=> N-Acetyl-L-glutamate 5-phosphate + NADPH + H+ (R03443, EC 1.2.1.38). Catalysed by N-acetyl-gamma-glutamyl-phosphate reductase: G4Q83_12305.
(4) N-Acetyl-L-glutamate 5-semialdehyde => N-Acetylornithine. N-Acetylornithine + 2-Oxoglutarate <=> N-Acetyl-L-glutamate 5-semialdehyde + L-Glutamate (R02283, EC 2.6.1.11). Catalysed by acetylornithine/N-succinyldiaminopimelate aminotransferase: G4Q83_01580.
(5) N-Acetylornithine => L-Ornithine. N-Acetylornithine + H2O <=> Acetate + L-Ornithine (R00669, EC 3.5.1.16). Catalysed by acetylornithine deacetylase: G4Q83_12320.

Reaction sequence 4:
(1) 3-Methyl-2-oxobutanoic acid + Acetyl-CoA => alpha-Isopropylmalate. alpha-Isopropylmalate + CoA <=> Acetyl-CoA + 3-Methyl-2-oxobutanoic acid + H2O (R01213, EC 2.3.3.13). Catalysed by 2-isopropylmalate synthase: G4Q83_16750.
(2) alpha-Isopropylmalate => (2R,3S)-3-Isopropylmalate. alpha-Isopropylmalate <=> 2-Isopropylmaleate + H2O (R03968, EC 4.2.1.33). Catalysed by 3-isopropylmalate/(R)-2-methylmalate dehydratase large subunit: leuC (G4Q83_16740); 3-isopropylmalate/(R)-2-methylmalate dehydratase small subunit: leuD (G4Q83_16735). Then: (2R,3S)-3-Isopropylmalate <=> 2-Isopropylmaleate + H2O (R04001, EC 4.2.1.33). Catalysed by 3-isopropylmalate/(R)-2-methylmalate dehydratase large subunit: leuC; 3-isopropylmalate/(R)-2-methylmalate dehydratase small subunit: leuD.
(3) (2R,3S)-3-Isopropylmalate => 4-Methyl-2-oxopentanoate. (2R,3S)-3-Isopropylmalate + NAD+ <=> (2S)-2-Isopropyl-3-oxosuccinate + NADH + H+ (R04426, EC 1.1.1.85). Catalysed by 3-isopropylmalate dehydrogenase: leuB (G4Q83_16730). Then: 4-Methyl-2-oxopentanoate + CO2 <=> (2S)-2-Isopropyl-3-oxosuccinate (R01652). Non-enzymatic.

Reaction sequence 5 (genes listed for only part of it):
(1) Pyruvate => (R)-2-Methylmalate. Reaction R07399.
(2) (R)-2-Methylmalate => 2-Methylmaleate. (R)-2-Methylmalate <=> 2-Methylmaleate + H2O (R03896, EC 4.2.1.35). Catalysed by 3-isopropylmalate/(R)-2-methylmalate dehydratase large subunit: leuC; 3-isopropylmalate/(R)-2-methylmalate dehydratase small subunit: leuD.
(3) 2-Methylmaleate => D-erythro-3-Methylmalate. 2-Methylmaleate + H2O <=> D-erythro-3-Methylmalate (R03898, EC 4.2.1.35). Catalysed by 3-isopropylmalate/(R)-2-methylmalate dehydratase large subunit: leuC; 3-isopropylmalate/(R)-2-methylmalate dehydratase small subunit: leuD.
(4) D-erythro-3-Methylmalate => 2-Oxobutanoate. 2-Oxobutanoate + CO2 + NADH + H+ <=> D-erythro-3-Methylmalate + NAD+ (R00994, EC 1.1.1.85). Catalysed by 3-isopropylmalate dehydrogenase: leuB.

Further reactions:
* 4-Phospho-L-aspartate => L-Aspartate 4-semialdehyde. L-Aspartate 4-semialdehyde + Orthophosphate + NADP+ <=> 4-Phospho-L-aspartate + NADPH + H+ (R02291, EC 1.2.1.11). Catalysed by aspartate-semialdehyde dehydrogenase: G4Q83_02025.
* 2-Oxoglutarate <=> L-Glutamate. L-Alanine + 2-Oxoglutarate <=> Pyruvate + L-Glutamate (R00258, EC 2.6.1.2). Catalysed by alanine-synthesizing transaminase: G4Q83_20055.
* 2-Oxoglutarate => Succinyl-CoA. 2-Oxoglutarate + CoA + NAD+ <=> Succinyl-CoA + CO2 + NADH + H+ (R08549, EC 1.2.1.105). Catalysed by 2-oxoglutarate dehydrogenase E1 component: G4Q83_10500; dihydrolipoyl dehydrogenase: lpdA (G4Q83_02690), lpdA (G4Q83_10510); 2-oxoglutarate dehydrogenase E2 component (dihydrolipoamide succinyltransferase): sucB (G4Q83_10505).
* 2-Oxoadipate => Glutaryl-CoA. 2-Oxoadipate + CoA + NAD+ <=> Glutaryl-CoA + CO2 + NADH + H+ (R01933, EC 1.2.1.-). Catalysed by dihydrolipoyl dehydrogenase: lpdA; 2-oxoglutarate dehydrogenase E2 component (dihydrolipoamide succinyltransferase): sucB.
* Pyruvate => Acetyl-CoA. Pyruvate + CoA + NAD+ <=> Acetyl-CoA + CO2 + NADH + H+ (R00209, EC 1.2.1.104). Catalysed by pyruvate dehydrogenase E1 component: aceE (G4Q83_15255); dihydrolipoyl dehydrogenase: lpdA; pyruvate dehydrogenase E2 component (dihydrolipoyllysine-residue acetyltransferase): aceF (G4Q83_02685).
* 3-Methyl-2-oxobutanoic acid => 2-Methylpropanoyl-CoA. 3-Methyl-2-oxobutanoic acid + CoA + NAD+ <=> 2-Methylpropanoyl-CoA + CO2 + NADH + H+ (R01210, EC 1.2.1.25). Catalysed by 2-oxoisovalerate dehydrogenase E1 component subunit alpha: pdhA (G4Q83_17020); 2-oxoisovalerate dehydrogenase E1 component subunit beta: G4Q83_17025; dihydrolipoyl dehydrogenase: lpdA; 2-oxoisovalerate dehydrogenase E2 component (dihydrolipoyl transacylase): G4Q83_17035.
* 2-Oxobutanoate <=> (S)-2-Aminobutanoate. (S)-2-Aminobutanoate + 2-Oxoglutarate <=> 2-Oxobutanoate + L-Glutamate (R10991, EC 2.6.1.42). Catalysed by branched-chain amino acid aminotransferase: G4Q83_22205.
* (S)-3-Methyl-2-oxopentanoic acid => (S)-2-Methylbutanoyl-CoA. (S)-3-Methyl-2-oxopentanoic acid + CoA + NAD+ <=> (S)-2-Methylbutanoyl-CoA + CO2 + NADH + H+ (R03171, EC 1.2.1.25). Catalysed by 2-oxoisovalerate dehydrogenase E1 component subunit alpha: pdhA; 2-oxoisovalerate dehydrogenase E1 component subunit beta: G4Q83_17025; dihydrolipoyl dehydrogenase: lpdA; 2-oxoisovalerate dehydrogenase E2 component (dihydrolipoyl transacylase): G4Q83_17035.
* alpha-Isopropylmalate => (2R,3S)-3-Isopropylmalate. (2R,3S)-3-Isopropylmalate <=> alpha-Isopropylmalate (R10170, EC 4.2.1.33). Catalysed by 3-isopropylmalate/(R)-2-methylmalate dehydratase large subunit: leuC; 3-isopropylmalate/(R)-2-methylmalate dehydratase small subunit: leuD.
* (2R,3S)-3-Isopropylmalate => 4-Methyl-2-oxopentanoate. (2R,3S)-3-Isopropylmalate + NAD+ <=> 4-Methyl-2-oxopentanoate + CO2 + NADH + H+ (R10052, EC 1.1.1.85). Catalysed by 3-isopropylmalate dehydrogenase: leuB.
* 4-Methyl-2-oxopentanoate <=> L-Leucine. L-Leucine + 2-Oxoglutarate <=> 4-Methyl-2-oxopentanoate + L-Glutamate (R01090, EC 2.6.1.42). Catalysed by branched-chain amino acid aminotransferase: G4Q83_22205.
* 4-Methyl-2-oxopentanoate => 3-Methylbutanoyl-CoA. 4-Methyl-2-oxopentanoate + CoA + NAD+ <=> 3-Methylbutanoyl-CoA + CO2 + NADH + H+ (R01651, EC 1.2.1.25). Catalysed by 2-oxoisovalerate dehydrogenase E1 component subunit alpha: pdhA; 2-oxoisovalerate dehydrogenase E1 component subunit beta: G4Q83_17025; dihydrolipoyl dehydrogenase: lpdA; 2-oxoisovalerate dehydrogenase E2 component (dihydrolipoyl transacylase): G4Q83_17035.
* 2-(2'-Methylthio)ethylmalic acid <=> 3-(2'-Methylthio)ethylmalic acid (R08620, EC 4.2.1.170). Catalysed by 3-isopropylmalate/(R)-2-methylmalate dehydratase large subunit: leuC.
* Links 2-Oxo-5-methylthiopentanoic acid and Homomethionine. 2-Oxo-5-methylthiopentanoic acid + L-Amino acid <=> Homomethionine + 2-Oxo acid (R08622, EC 2.6.1.-). Catalysed by branched-chain amino acid aminotransferase: G4Q83_22205.
* 2-(3'-Methylthio)propylmalic acid <=> 3-(3'-Methylthio)propylmalic acid (R08624, EC 4.2.1.170). Catalysed by 3-isopropylmalate/(R)-2-methylmalate dehydratase large subunit: leuC.
* Links 2-Oxo-6-methylthiohexanoic acid and Dihomomethionine. 2-Oxo-6-methylthiohexanoic acid + L-Amino acid <=> Dihomomethionine + 2-Oxo acid (R08626, EC 2.6.1.-). Catalysed by branched-chain amino acid aminotransferase: G4Q83_22205.
* 2-(4'-Methylthio)butylmalic acid <=> 3-(4'-Methylthio)butylmalic acid (R08628, EC 4.2.1.170). Catalysed by 3-isopropylmalate/(R)-2-methylmalate dehydratase large subunit: leuC.
* 2-(5'-Methylthio)pentylmalic acid <=> 3-(5'-Methylthio)pentylmalic acid (R08634, EC 4.2.1.170). Catalysed by 3-isopropylmalate/(R)-2-methylmalate dehydratase large subunit: leuC.
* 2-(6'-Methylthio)hexylmalic acid <=> 3-(6'-Methylthio)hexylmalic acid (R08641, EC 4.2.1.170). Catalysed by 3-isopropylmalate/(R)-2-methylmalate dehydratase large subunit: leuC.
* 2-(7'-Methylthio)heptylmalic acid <=> 3-(7'-Methylthio)heptylmalic acid (R08645, EC 4.2.1.170). Catalysed by 3-isopropylmalate/(R)-2-methylmalate dehydratase large subunit: leuC.

The pathway described above: 2-Oxocarboxylic acid metabolism - Xanthomonas theicola
KEGG pathway xth01210
Class: Pathway map

2-Oxocarboxylic acids, also called 2-oxo acids and alpha-keto acids, are the most elementary set of metabolites that includes pyruvate (2-oxopropanoate), 2-oxobutanoate, oxaloacetate (2-oxosuccinate) and 2-oxoglutarate. This diagram illustrates the architecture of chain extension and modification reaction modules for 2-oxocarboxylic acids. The chain extension module RM001 is a tricarboxylic pathway where acetyl-CoA derived carbon is used to extend the chain length by one. The chain modification modules RM002 (including RM032) and RM033, together with a reductive amination step (RC00006 or RC00036), generate basic and branched-chain amino acids, respectively. The modification module RM030 is used in the biosynthesis of glucosinolates, a class of plant secondary metabolites, for conversion to oxime followed by addition of thio-glucose moiety. Furthermore, the chain extension from 2-oxoadipate to 2-oxosuberate is followed by coenzyme B biosynthesis in methonogenic archaea.

Modules complete in this genome:
* Valine/isoleucine biosynthesis, pyruvate => valine / 2-oxobutanoate => isoleucine (M00019)
* Ornithine biosynthesis, glutamate => ornithine (M00028)
* Citrate cycle, first carbon oxidation, oxaloacetate => 2-oxoglutarate (M00010)
* Citrate cycle, second carbon oxidation, 2-oxoglutarate => oxaloacetate (M00011)
* Leucine biosynthesis, 2-oxoisovalerate => 2-oxoisocaproate (M00432)
* Pyruvate oxidation, pyruvate => acetyl-CoA (M00307)
